Chloroalkane and chloroalkene degradation - Alteromonas macleodii Balearic Sea AD45
KEGG pathway amb00625
Organism: Alteromonas macleodii Balearic Sea AD45 (Prokaryotes > Bacteria > other Gammaproteobacteria > Alteromonas)
Projected from a reference pathway through KEGG orthologs, so not all of it need apply to this organism.
Class: Metabolism > Xenobiotics biodegradation and metabolism

Reactions
  1,2-Dichloroethane => 2-Chloroethanol. 1,2-Dichloroethane + H2O <=> 2-Chloroethanol + Hydrochloric acid (R05284, EC 3.8.1.5). Catalysed by haloalkane dehalogenase: AMBAS45_08570.
  2-Chloroethanol => Chloroacetaldehyde. 2-Chloroethanol + 2 Ferricytochrome c <=> Chloroacetaldehyde + 2 Ferrocytochrome c + 2 H+ (R05285, EC 1.1.2.8). Catalysed by alcohol dehydrogenase (cytochrome c): AMBAS45_05580, AMBAS45_15905.
  Chloroacetaldehyde => Chloroacetic acid. Chloroacetaldehyde + NAD+ + H2O <=> Chloroacetic acid + NADH + H+ (R05286, EC 1.2.1.3). Catalysed by aldehyde dehydrogenase (NAD+): AMBAS45_02400.
  Chloroacetic acid => Glycolate. Chloroacetic acid + H2O <=> Glycolate + Hydrochloric acid (R05287, EC 3.8.1.2). Catalysed by 2-haloacid dehalogenase: AMBAS45_01510, AMBAS45_08430.
  trans-1,3-Dichloropropene => trans-3-Chloro-2-propene-1-ol. trans-1,3-Dichloropropene + H2O <=> trans-3-Chloro-2-propene-1-ol + Hydrochloric acid (R05367, EC 3.8.1.5). Catalysed by haloalkane dehalogenase: AMBAS45_08570.
  trans-3-Chloro-2-propene-1-ol => trans-3-Chloroallyl aldehyde. trans-3-Chloro-2-propene-1-ol + NAD+ <=> trans-3-Chloroallyl aldehyde + NADH + H+ (R05233, EC 1.1.1.1). Catalysed by S-(hydroxymethyl)glutathione dehydrogenase / alcohol dehydrogenase: AMBAS45_15075.
  trans-3-Chloroallyl aldehyde => trans-3-Chloroacrylic acid. trans-3-Chloroallyl aldehyde + H2O <=> trans-3-Chloroacrylic acid + 2 H+ (R05237, EC 1.2.1.3). Catalysed by aldehyde dehydrogenase (NAD+): AMBAS45_02400.
  cis-1,3-Dichloropropene => cis-3-Chloro-2-propene-1-ol. cis-1,3-Dichloropropene + H2O <=> cis-3-Chloro-2-propene-1-ol + Hydrochloric acid (R05368, EC 3.8.1.5). Catalysed by haloalkane dehalogenase: AMBAS45_08570.
  cis-3-Chloro-2-propene-1-ol => cis-3-Chloroallyl aldehyde. cis-3-Chloro-2-propene-1-ol + NAD+ <=> cis-3-Chloroallyl aldehyde + NADH + H+ (R05234, EC 1.1.1.1). Catalysed by S-(hydroxymethyl)glutathione dehydrogenase / alcohol dehydrogenase: AMBAS45_15075.
  cis-3-Chloroallyl aldehyde => cis-3-Chloroacrylic acid. cis-3-Chloroallyl aldehyde + H2O <=> cis-3-Chloroacrylic acid + 2 H+ (R05238, EC 1.2.1.3). Catalysed by aldehyde dehydrogenase (NAD+): AMBAS45_02400.
